Sulfur metabolism in Escherichia coli (strain K12 / DH10B)
Subsystem of Path2Models BMID000000141304, a genome-scale metabolic model of Escherichia coli (strain K12 / DH10B). It holds 14 reactions and 11 genes.
The model assigns no subsystems; reactions are grouped by the KEGG pathway of their KEGG reaction, so a group may be only a fragment of its pathway. Arrows are two-way because the pipeline did not curate directions.

reaction | equation | compartment | EC | gene rule | PMID
MNXR30965_i: O3-acetyl-L-serine:hydrogen-sulfide 2-amino-2-carboxyethyltransferase | acetate + L-cysteine zwitterion <=> O-acetyl-L-serine zwitterion + hydrogen sulfide | intracellular | 2.5.1.47, 2.5.1.49, 2.5.1.65, 4.2.99.8 | ECDH10B_2579 or ECDH10B_2586 | -
MNXR4808_i: acetyl-CoA:L-serine O-acetyltransferase | CoA + O-acetyl-L-serine zwitterion <=> acetyl-CoA(4-) + L-serine | intracellular | 2.3.1.30 | ECDH10B_3789 | -
MNXR32404_i: O4-succinyl-L-homoserine:hydrogen sulfide S-(3-amino-3-carboxypropyl)transferase | O-succinyl-L-homoserinate(1-) + hydrogen sulfide <=> homocysteine zwitterion + succinate(2-) | intracellular | 2.5.1.-, 2.5.1.48, 4.2.99.9 | ECDH10B_4128 | -
MNXR4987_i: Taurine, 2-oxoglutarate:O2 oxidoreductase (sulfite-forming) | CO(2) + ammonioacetaldehyde + succinate(2-) + HSO(3)(-) <=> 2-oxoglutarate + taurine + dioxygen | intracellular | 1.14.11.17 | ECDH10B_0324 | -
MNXR32737_i: hydrogen-sulfide:NADP+ oxidoreductase | 3 H2O + 3 NADP(+) + hydrogen sulfide <=> 3 H(+) + 3 NADPH + HSO(3)(-) | intracellular | 1.8.1.2, 1.8.2.2 | ECDH10B_2932 | -
MNXR4102_i: adenosine 3',5'-bisphosphate,sulfite:oxidized-thioredoxin oxidoreductase (3'-phosphoadenosine-5'-phosphosulfate -forming) | H(+) + thioredoxin disulfide + adenosine 3',5'-bisphosphate + HSO(3)(-) <=> thioredoxin + 3'-phosphoadenosine-5'-phosphosulfate | intracellular | 1.8.4.8 | ECDH10B_2930 | -
MNXR513_i: ATP:adenylylsulfate 3'-phosphotransferase | H(+) + 3'-phosphoadenosine-5'-phosphosulfate + ADP <=> adenosine 5'-phosphosulfate + ATP | intracellular | 2.7.1.25 | ECDH10B_2918 | -
MNXR4764_i: ATP:sulfate adenylyltransferase | H(+) + ATP + sulfate <=> diphosphate(3-) + adenosine 5'-phosphosulfate | intracellular | 2.7.7.4 | ECDH10B_2919 or ECDH10B_2920 | -
MNXR966_i: 3'-Phospho-5'-adenylyl sulfate 3'-phosphohydrolase | H2O + 3'-phosphoadenosine-5'-phosphosulfate <=> adenosine 5'-phosphosulfate + phosphate | intracellular | 3.1.3.7 | ECDH10B_2918 | -
MNXR4859_i: ADP:sulfate adenylyltransferase | H(+) + sulfate + ADP <=> adenosine 5'-phosphosulfate + phosphate | intracellular | 2.7.7.5 | ECDH10B_2919 or ECDH10B_2920 | -
MNXR5457_i: Adenylylsulfate sulfohydrolase | H2O + adenosine 5'-phosphosulfate <=> 2 H(+) + AMP + sulfate | intracellular | 3.6.2.1 | ECDH10B_2919 or ECDH10B_2920 | -
MNXR56739_i: Hydrogen-sulfide:ferredoxin oxidoreductase | 8 H(+) + 3 reduced ferredoxin + HSO(3)(-) <=> 3 oxidized ferredoxin + 3 H2O + hydrogen sulfide | intracellular | 1.8.7.1 | ECDH10B_2932 | -
MNXR56720_i: hydrogen-sulfide:acceptor oxidoreductase | 3 H2O + hydrogen sulfide + an oxidized electron acceptor <=> 6 H(+) + AH2 + HSO(3)(-) | intracellular | 1.8.99.1 | ECDH10B_2932 | -
MNXR3051_i: Succinyl-CoA:L-homoserine O-succinyltransferase | CoA + O-succinyl-L-homoserinate(1-) <=> L-homoserine zwitterion + succinyl-CoA(5-) | intracellular | 2.3.1.46 | ECDH10B_4202 | -

Genes: ECDH10B_2919, ECDH10B_2920, ECDH10B_2918, ECDH10B_4128, ECDH10B_2579, ECDH10B_2586, ECDH10B_3789, ECDH10B_4202, ECDH10B_0324, ECDH10B_2930, ECDH10B_2932